A KEGG organism pathway
Organism: Enterobacter sp. YSU (Prokaryotes > Bacteria > Enterobacteria > Enterobacter)
Projected from a reference pathway through KEGG orthologs, so not all of it need apply to this organism.
Only part of this genome's gene assignments is listed here.

Reaction sequence 1:
Step 1: Sedoheptulose 7-phosphate <=> D-glycero-beta-D-manno-Heptose 7-phosphate (R05645, EC 5.3.1.28). Catalysed by D-sedoheptulose 7-phosphate isomerase: lpcA (H2Z33_03630).
Step 2: D-glycero-beta-D-manno-Heptose 7-phosphate => D-glycero-beta-D-manno-Heptose 1,7-bisphosphate. ATP + D-glycero-beta-D-manno-Heptose 7-phosphate <=> ADP + D-glycero-beta-D-manno-Heptose 1,7-bisphosphate (R05646, EC 2.7.1.167). Catalysed by D-beta-D-heptose 7-phosphate kinase / D-beta-D-heptose 1-phosphate adenosyltransferase: hldE (H2Z33_11865).
Step 3: D-glycero-beta-D-manno-Heptose 1,7-bisphosphate => D-glycero-beta-D-manno-Heptose 1-phosphate. D-glycero-beta-D-manno-Heptose 1,7-bisphosphate + H2O <=> D-glycero-beta-D-manno-Heptose 1-phosphate + Orthophosphate (R05647, EC 3.1.3.82). Catalysed by D-glycero-D-manno-heptose 1,7-bisphosphate phosphatase: gmhB (H2Z33_03740).
Step 4: D-glycero-beta-D-manno-Heptose 1-phosphate => ADP-D-glycero-beta-D-manno-heptose. ATP + D-glycero-beta-D-manno-Heptose 1-phosphate <=> Diphosphate + ADP-D-glycero-beta-D-manno-heptose (R05644, EC 2.7.7.70). Catalysed by D-beta-D-heptose 7-phosphate kinase / D-beta-D-heptose 1-phosphate adenosyltransferase: hldE.
Step 5: ADP-D-glycero-beta-D-manno-heptose <=> ADP-L-glycero-beta-D-manno-heptose (R05176, EC 5.1.3.20). Catalysed by ADP-L-glycero-D-manno-heptose 6-epimerase: rfaD (H2Z33_07030).

Reaction sequence 2:
Step 1: D-Ribulose 5-phosphate <=> D-Arabinose 5-phosphate. D-Arabinose 5-phosphate <=> D-Ribulose 5-phosphate (R01530, EC 5.3.1.13). Catalysed by arabinose-5-phosphate isomerase: kdsD (H2Z33_10910).
Step 2: D-Arabinose 5-phosphate => 3-Deoxy-D-manno-octulosonate 8-phosphate. 3-Deoxy-D-manno-octulosonate 8-phosphate + Orthophosphate <=> Phosphoenolpyruvate + D-Arabinose 5-phosphate + H2O (R03254, EC 2.5.1.55). Catalysed by 2-dehydro-3-deoxyphosphooctonate aldolase (KDO 8-P synthase): kdsA (H2Z33_18375).
Step 3: 3-Deoxy-D-manno-octulosonate 8-phosphate => 3-Deoxy-D-manno-octulosonate. 3-Deoxy-D-manno-octulosonate 8-phosphate + H2O <=> 3-Deoxy-D-manno-octulosonate + Orthophosphate (R03350, EC 3.1.3.45). Catalysed by 3-deoxy-D-manno-octulosonate 8-phosphate phosphatase (KDO 8-P phosphatase): kdsC (H2Z33_10905).
Step 4: 3-Deoxy-D-manno-octulosonate => CMP-3-deoxy-D-manno-octulosonate. CTP + 3-Deoxy-D-manno-octulosonate <=> Diphosphate + CMP-3-deoxy-D-manno-octulosonate (R03351, EC 2.7.7.38). Catalysed by 3-deoxy-manno-octulosonate cytidylyltransferase (CMP-KDO synthetase): kdsB (H2Z33_23000).

Reaction sequence 3 (genes listed for only part of it):
Step 1: UDP-glucose => UDP-glucuronate. UDP-glucose + H2O + 2 NAD+ <=> UDP-glucuronate + 2 NADH + 2 H+ (R00286, EC 1.1.1.22). Catalysed by UDPglucose 6-dehydrogenase: ugd (H2Z33_16840).
Step 2: UDP-glucuronate => UDP-L-Ara4O. Reaction R07658.
Step 3: UDP-L-Ara4O => UDP-L-Ara4N. UDP-L-Ara4O + L-Glutamate <=> UDP-L-Ara4N + 2-Oxoglutarate (R07659, EC 2.6.1.87). Catalysed by UDP-4-amino-4-deoxy-L-arabinose-oxoglutarate aminotransferase: arnB (H2Z33_09560).
Step 4: UDP-L-Ara4N => UDP-L-Ara4FN. Reaction R07660.
Step 5: UDP-L-Ara4FN => Undecaprenyl phosphate alpha-L-Ara4FN. UDP-L-Ara4FN + di-trans,poly-cis-Undecaprenyl phosphate <=> Undecaprenyl phosphate alpha-L-Ara4FN + UDP (R07661, EC 2.4.2.53). Catalysed by undecaprenyl-phosphate 4-deoxy-4-formamido-L-arabinose transferase: arnC (H2Z33_09565).
Step 6: Undecaprenyl phosphate alpha-L-Ara4FN => Undecaprenyl phosphate alpha-L-Ara4N. Undecaprenyl phosphate alpha-L-Ara4FN + H2O <=> Undecaprenyl phosphate alpha-L-Ara4N + Formate (R07662, EC 3.5.1.-). Catalysed by undecaprenyl phosphate-alpha-L-ara4FN deformylase: H2Z33_09575.

Reaction sequence 4:
Step 1: UDP-N-acetyl-alpha-D-glucosamine => UDP-2-acetamido-4-dehydro-2,6-dideoxyglucose. UDP-N-acetyl-alpha-D-glucosamine <=> UDP-2-acetamido-4-dehydro-2,6-dideoxyglucose + H2O (R10266, EC 4.2.1.135). Catalysed by UDP-N-acetylglucosamine 4,6-dehydratase: H2Z33_16790.
Step 2: UDP-2-acetamido-4-dehydro-2,6-dideoxyglucose => UDP-2-acetamido-2,6-dideoxy-alpha-D-glucose. UDP-2-acetamido-4-dehydro-2,6-dideoxyglucose + NADPH + H+ <=> UDP-2-acetamido-2,6-dideoxy-alpha-D-glucose + NADP+ (R12556, EC 1.1.1.426). Catalysed by UDP-N-acetyl-alpha-D-quinovosamine dehydrogenase: H2Z33_16775. Alternatively: UDP-2-acetamido-4-dehydro-2,6-dideoxyglucose + NADH + H+ <=> UDP-2-acetamido-2,6-dideoxy-alpha-D-glucose + NAD+ (R12760, EC 1.1.1.426). Catalysed by UDP-N-acetyl-alpha-D-quinovosamine dehydrogenase: H2Z33_16775.

Reaction sequence 5 (genes listed for only part of it):
Step 1: D-Glucose 1-phosphate => dTDP-glucose. dTTP + D-Glucose 1-phosphate <=> Diphosphate + dTDP-glucose (R02328, EC 2.7.7.24). Catalysed by glucose-1-phosphate thymidylyltransferase: rfbA (H2Z33_16800).
Step 2: dTDP-glucose => dTDP-4-oxo-6-deoxy-D-glucose. dTDP-glucose <=> dTDP-4-oxo-6-deoxy-D-glucose + H2O (R06513, EC 4.2.1.46). Catalysed by dTDP-glucose 4,6-dehydratase: rfbB (H2Z33_16795).
Step 3: dTDP-4-oxo-6-deoxy-D-glucose => dTDP-4-amino-4,6-dideoxy-D-galactose. dTDP-4-amino-4,6-dideoxy-D-galactose + 2-Oxoglutarate <=> dTDP-4-oxo-6-deoxy-D-glucose + L-Glutamate (R04438, EC 2.6.1.59). Catalysed by dTDP-4-amino-4,6-dideoxygalactose transaminase: rffA (H2Z33_06905).
Step 4: dTDP-4-amino-4,6-dideoxy-D-galactose => dTDP-4-acetamido-4,6-dideoxy-alpha-D-galactose. Reaction R10142.

Reaction sequence 6 (genes listed for only part of it):
Step 1: Sedoheptulose 7-phosphate <=> D-glycero-alpha-D-manno-Heptose 7-phosphate (R09769, EC 5.3.1.28). Catalysed by D-sedoheptulose 7-phosphate isomerase: lpcA.
Step 2: D-glycero-alpha-D-manno-Heptose 7-phosphate => D-glycero-alpha-D-manno-Heptose 1,7-bisphosphate. Reaction R09770.
Step 3: D-glycero-alpha-D-manno-Heptose 1,7-bisphosphate => D-glycero-alpha-D-manno-Heptose 1-phosphate. D-glycero-alpha-D-manno-Heptose 1,7-bisphosphate + H2O <=> D-glycero-alpha-D-manno-Heptose 1-phosphate + Orthophosphate (R09771, EC 3.1.3.83). Catalysed by D-glycero-D-manno-heptose 1,7-bisphosphate phosphatase: gmhB.
Step 4: D-glycero-alpha-D-manno-Heptose 1-phosphate => GDP-D-glycero-alpha-D-manno-heptose. Reaction R09772.

Further reactions:
- GDP-mannose => GDP-4-dehydro-6-deoxy-D-mannose. GDP-mannose <=> GDP-4-dehydro-6-deoxy-D-mannose + H2O (R00888, EC 4.2.1.47). Catalysed by GDPmannose 4,6-dehydratase: gmd (H2Z33_16715).
- UDP-N-acetyl-alpha-D-glucosamine <=> UDP-N-acetyl-D-mannosamine (R00420, EC 5.1.3.14). Catalysed by UDP-N-acetylglucosamine 2-epimerase (non-hydrolysing): wecB (H2Z33_06920).
- D-Mannose 1-phosphate <=> GDP-mannose. GTP + D-Mannose 1-phosphate <=> Diphosphate + GDP-mannose (R00885, EC 2.7.7.13). Catalysed by mannose-1-phosphate guanylyltransferase: cpsB (H2Z33_16735), cpsB (H2Z33_16815).
- N-Acetylneuraminate => N-Acetyl-D-mannosamine. N-Acetylneuraminate <=> N-Acetyl-D-mannosamine + Pyruvate (R01811, EC 4.1.3.3). Catalysed by N-acetylneuraminate lyase: nanA (H2Z33_10760).
- D-Glucose 1-phosphate <=> UDP-glucose. UTP + D-Glucose 1-phosphate <=> Diphosphate + UDP-glucose (R00289, EC 2.7.7.9). Catalysed by UTP--glucose-1-phosphate uridylyltransferase: galF (H2Z33_16770), galU (H2Z33_18510).
- N-Acetyl-alpha-D-glucosamine 1-phosphate => UDP-N-acetyl-alpha-D-glucosamine. UTP + N-Acetyl-alpha-D-glucosamine 1-phosphate <=> Diphosphate + UDP-N-acetyl-alpha-D-glucosamine (R00416, EC 2.7.7.23). Catalysed by bifunctional UDP-N-acetylglucosamine pyrophosphorylase / glucosamine-1-phosphate N-acetyltransferase: glmU (H2Z33_07910).

This pathway is O-Antigen nucleotide sugar biosynthesis - Enterobacter sp. YSU.
KEGG pathway enty00541
Class: Metabolism > Glycan biosynthesis and metabolism

Modules complete in this genome:
- CMP-KDO biosynthesis, ribulose-5P => CMP-KDO (M00063)
- ADP-LDmanHep biosynthesis, sedoheptulose-7P => ADP-LDmanHep (M00064)
- Und-P-alpha-L-Ara4N biosynthesis, UDP-Glc => UDP-L-Ara4FN => Und-P-alpha-L-Ara4N (M00761)
- UDP-QuiNAc biosynthesis, UDP-GlcNAc => UDP-QuiNAc (M01009)
- UDP-ManNAcA biosynthesis, UDP-GlcNAc => UDP-ManNAcA (M01014)
- dTDP-D-Fuc4NAc biosynthesis, Glc-1P => dTDP-D-Fuc4NAc (M01025)
